Lu2021_Ylipolytica_MODEL2109130007 (rpazuki/Organisms-Of-Interest): Fatty acid elongation
Organism: an organism or community that the file does not name
38 reactions and 6 genes.

1. peroxisomal acyl-CoA thioesterase, EC 3.1.2.2
   decanoyl-CoA + H2O => CoA + decanoate + H+  (peroxisome)
   Genes: YJR019C
   Evidence: PMID 10092594

2. peroxisomal acyl-CoA thioesterase, EC 3.1.2.2
   H2O + lauroyl-CoA => CoA + H+ + laurate  (peroxisome)
   Genes: YJR019C
   Evidence: PMID 10092594

3. peroxisomal acyl-CoA thioesterase, EC 3.1.2.2
   H2O + palmitoyl-CoA => CoA + H+ + palmitate  (peroxisome)
   Genes: YJR019C
   Evidence: PMID 10092594

4. peroxisomal acyl-CoA thioesterase, EC 3.1.2.2
   H2O + myristoyl-CoA => CoA + H+ + myristate  (peroxisome)
   Genes: YJR019C
   Evidence: PMID 10092594

5. peroxisomal acyl-CoA thioesterase, EC 3.1.2.2
   H2O + stearoyl-CoA => CoA + H+ + stearate  (peroxisome)
   Genes: YJR019C
   Evidence: PMID 10092594

6. peroxisomal acyl-CoA thioesterase, EC 3.1.2.2
   H2O + octanoyl-CoA => CoA + H+ + octanoate  (peroxisome)
   Genes: YJR019C
   Evidence: PMID 10092594

7. enoyl-ACP reductase (butanoyl-ACP), EC 1.3.1.104
   H+ + NADPH + trans-but-2-enoyl-ACP => NADP(+) + butanoyl-ACP  (mitochondrion)
   Genes: YBR026C
   Evidence: PMID 11509667

8. enoyl-ACP reductase (hexanoyl-ACP), EC 1.3.1.104
   H+ + NADPH + trans-hex-2-enoyl-ACP => NADP(+) + hexanoyl-ACP  (mitochondrion)
   Genes: YBR026C
   Evidence: PMID 11509667

9. enoyl-ACP reductase (octanoyl-ACP), EC 1.3.1.104
   H+ + NADPH + trans-oct-2-enoyl-ACP => NADP(+) + octanoyl-ACP  (mitochondrion)
   Genes: YBR026C
   Evidence: PMID 11509667

10. B-ketoacyl-CoA reductase ((S)-3-hydroxytetradecanoyl-CoA), EC 1.1.1.330
   H+ + 3-oxotetradecanoyl-CoA + NADPH => NADP(+) + (S)-3-hydroxytetradecanoyl-CoA  (endoplasmic reticulum membrane)
   Genes: YBR159W
   Evidence: PMID 22345606

11. B-hydroxyacyl-CoA dehydratase (trans-tetradec-2-enoyl-CoA), EC 4.2.1.134
   (S)-3-hydroxytetradecanoyl-CoA <=> H2O + trans-tetradec-2-enoyl-CoA  (endoplasmic reticulum membrane)
   Genes: YJL097W
   Evidence: PMID 22345606

12. trans-2-enoyl-CoA reductase (n-C14:0CoA), EC 1.3.1.93
   H+ + NADPH + trans-tetradec-2-enoyl-CoA => myristoyl-CoA + NADP(+)  (endoplasmic reticulum membrane)
   Genes: YDL015C
   Evidence: PMID 22345606

13. B-ketoacyl-CoA reductase ((S)-3-hydroxypalmitoyl-CoA), EC 1.1.1.330
   H+ + 3-oxopalmitoyl-CoA + NADPH => NADP(+) + (S)-3-hydroxypalmitoyl-CoA  (endoplasmic reticulum membrane)
   Genes: YBR159W
   Evidence: PMID 22345606

14. B-hydroxyacyl-CoA dehydratase (trans-hexadec-2-enoyl-CoA), EC 4.2.1.134
   (S)-3-hydroxypalmitoyl-CoA <=> H2O + trans-hexadec-2-enoyl-CoA  (endoplasmic reticulum membrane)
   Genes: YJL097W
   Evidence: PMID 22345606

15. trans-2-enoyl-CoA reductase (n-C16:0CoA), EC 1.3.1.93
   H+ + NADPH + trans-hexadec-2-enoyl-CoA => palmitoyl-CoA + NADP(+)  (endoplasmic reticulum membrane)
   Genes: YDL015C
   Evidence: PMID 22345606

16. elongase II (3-oxooctadecanoyl-CoA), EC 2.3.1.199
   malonyl-CoA + H+ + palmitoyl-CoA => CO2 + CoA + 3-oxooctadecanoyl-CoA  (endoplasmic reticulum membrane)
   Genes: YCR034W
   Evidence: PMID 22345606

17. B-ketoacyl-CoA reductase (3-hydroxyoctadecanoyl-CoA), EC 1.1.1.330
   H+ + 3-oxooctadecanoyl-CoA + NADPH => NADP(+) + 3-hydroxyoctadecanoyl-CoA  (endoplasmic reticulum membrane)
   Genes: YBR159W
   Evidence: PMID 22345606

18. B-hydroxyacyl-CoA dehydratase (trans-octadec-2-enoyl-CoA), EC 4.2.1.134
   3-hydroxyoctadecanoyl-CoA <=> H2O + trans-octadec-2-enoyl-CoA  (endoplasmic reticulum membrane)
   Genes: YJL097W
   Evidence: PMID 22345606

19. trans-2-enoyl-CoA reductase (n-C18:0CoA), EC 1.3.1.93
   H+ + NADPH + trans-octadec-2-enoyl-CoA => stearoyl-CoA + NADP(+)  (endoplasmic reticulum membrane)
   Genes: YDL015C
   Evidence: PMID 22345606

20. elongase II or III (3-oxoicosanoyl-CoA), EC 2.3.1.199
   malonyl-CoA + H+ + stearoyl-CoA => CO2 + CoA + 3-oxoicosanoyl-CoA  (endoplasmic reticulum membrane)
   Genes: YCR034W
   Evidence: PMID 22345606

21. B-ketoacyl-CoA reductase (3-hydroxyicosanoyl-CoA), EC 1.1.1.330
   H+ + 3-oxoicosanoyl-CoA + NADPH => NADP(+) + 3-hydroxyicosanoyl-CoA  (endoplasmic reticulum membrane)
   Genes: YBR159W
   Evidence: PMID 22345606

22. B-hydroxyacyl-CoA dehydratase (trans-icos-2-enoyl-CoA), EC 4.2.1.134
   3-hydroxyicosanoyl-CoA <=> H2O + trans-icos-2-enoyl-CoA  (endoplasmic reticulum membrane)
   Genes: YJL097W
   Evidence: PMID 22345606

23. trans-2-enoyl-CoA reductase (n-C20:0CoA), EC 1.3.1.93
   H+ + NADPH + trans-icos-2-enoyl-CoA => icosanoyl-CoA + NADP(+)  (endoplasmic reticulum membrane)
   Genes: YDL015C
   Evidence: PMID 22345606

24. elongase II or III (3-oxodocosanoyl-CoA), EC 2.3.1.199
   malonyl-CoA + H+ + icosanoyl-CoA => CO2 + CoA + 3-oxodocosanoyl-CoA  (endoplasmic reticulum membrane)
   Genes: YCR034W
   Evidence: PMID 22345606

25. B-ketoacyl-CoA reductase (3-hydroxydocosanoyl-CoA), EC 1.1.1.330
   H+ + 3-oxodocosanoyl-CoA + NADPH => NADP(+) + 3-hydroxydocosanoyl-CoA  (endoplasmic reticulum membrane)
   Genes: YBR159W
   Evidence: PMID 22345606

26. B-hydroxyacyl-CoA dehydratase (trans-docos-2-enoyl-CoA), EC 4.2.1.134
   3-hydroxydocosanoyl-CoA <=> H2O + trans-docos-2-enoyl-CoA  (endoplasmic reticulum membrane)
   Genes: YJL097W
   Evidence: PMID 22345606

27. trans-2-enoyl-CoA reductase (n-C22:0CoA), EC 1.3.1.93
   H+ + NADPH + trans-docos-2-enoyl-CoA => docosanoyl-CoA + NADP(+)  (endoplasmic reticulum membrane)
   Genes: YDL015C
   Evidence: PMID 22345606

28. elongase II or III (3-oxotetracosanoyl-CoA), EC 2.3.1.199
   malonyl-CoA + H+ + docosanoyl-CoA => CO2 + CoA + 3-oxotetracosanoyl-CoA  (endoplasmic reticulum membrane)
   Genes: YCR034W
   Evidence: PMID 22345606

29. B-ketoacyl-CoA reductase (3-hydroxytetracosanoyl-CoA), EC 1.1.1.330
   H+ + 3-oxotetracosanoyl-CoA + NADPH => NADP(+) + 3-hydroxytetracosanoyl-CoA  (endoplasmic reticulum membrane)
   Genes: YBR159W
   Evidence: PMID 22345606

30. B-hydroxyacyl-CoA dehydratase (trans-tetracos-2-enoyl-CoA), EC 4.2.1.134
   3-hydroxytetracosanoyl-CoA <=> H2O + trans-tetracos-2-enoyl-CoA  (endoplasmic reticulum membrane)
   Genes: YJL097W
   Evidence: PMID 22345606

31. trans-2-enoyl-CoA reductase (n-C24:0CoA), EC 1.3.1.93
   H+ + NADPH + trans-tetracos-2-enoyl-CoA => tetracosanoyl-CoA + NADP(+)  (endoplasmic reticulum membrane)
   Genes: YDL015C
   Evidence: PMID 22345606

32. B-ketoacyl-CoA reductase ((S)-3-hydroxyhexacosanoyl-CoA), EC 1.1.1.330
   H+ + 3-oxohexacosanoyl-CoA + NADPH => NADP(+) + (S)-3-hydroxyhexacosanoyl-CoA  (endoplasmic reticulum membrane)
   Genes: YBR159W
   Evidence: PMID 22345606

33. B-hydroxyacyl-CoA dehydratase (trans-hexacos-2-enoyl-CoA), EC 4.2.1.134
   (S)-3-hydroxyhexacosanoyl-CoA <=> H2O + trans-hexacos-2-enoyl-CoA  (endoplasmic reticulum membrane)
   Genes: YJL097W
   Evidence: PMID 22345606

34. trans-2-enoyl-CoA reductase (n-C26:0CoA), EC 1.3.1.93
   H+ + NADPH + trans-hexacos-2-enoyl-CoA => NADP(+) + hexacosanoyl-CoA  (endoplasmic reticulum membrane)
   Genes: YDL015C
   Evidence: PMID 22345606

35. peroxisomal acyl-CoA thioesterase (4:0), EC 3.1.2.2
   H2O + butanoyl-CoA => CoA + H+ + butyrate  (peroxisome)
   Genes: YJR019C
   Evidence: PMID 16490786

36. peroxisomal acyl-CoA thioesterase (6:0), EC 3.1.2.2
   H2O + hexanoyl-CoA => CoA + H+ + hexanoate  (peroxisome)
   Genes: YJR019C
   Evidence: PMID 16490786

37. peroxisomal acyl-CoA thioesterase (16:1), EC 3.1.2.2
   H2O + palmitoleoyl-CoA(4-) => CoA + H+ + palmitoleate  (peroxisome)
   Genes: YJR019C
   Evidence: PMID 16490786

38. peroxisomal acyl-CoA thioesterase (18:1), EC 3.1.2.2
   H2O + oleoyl-CoA => CoA + H+ + oleate  (peroxisome)
   Genes: YJR019C
   Evidence: PMID 16490786